Lactobacillus pasteurii DSM 23907 CRBIP 24 76 (ModelSEED/AGORA2_models): Glycolysis / Gluconeogenesis
Organism: Lactobacillus pasteurii DSM 23907 = CRBIP 24.76
18 reactions and 25 genes.
The model file names no subsystems; reactions are grouped by the subsystem or pathway that their identifiers have in BiGG, VMH, KEGG or MetaCyc, so a group may be only a fragment of its pathway.

- Water + Salicin 6-phosphate -> 2-(Hydroxymethyl)phenol + D-Glucose 6-phosphate in the cytoplasm. 6-phospho-beta-glucosidase (EC 3.2.1.86), encoded by FC52_RS06180 or FC52_RS03115 or FC52_RS07585 or FC52_RS07130 or FC52_RS05980 or FC52_RS05610 or FC52_RS05720 or FC52_RS07950 or FC52_RS01730.
- D-Glucose 6-phosphate <-> D-Fructose 6-phosphate in the cytoplasm. Glucose-6-Phosphate Isomerase (EC 5.3.1.9), encoded by FC52_RS02195.
- beta-D-glucose 6-phosphate <-> D-Fructose 6-phosphate in the cytoplasm. beta-D-Glucose 6-phosphate ketol-isomerase (EC 5.3.1.9), encoded by FC52_RS02195.
- ATP + D-Fructose 6-phosphate -> ADP + D-Fructose 1,6-bisphosphate + proton in the cytoplasm. Phosphofructokinase (EC 2.7.1.11), encoded by FC52_RS01630.
- D-Fructose 1,6-bisphosphate <-> Dihydroxyacetone phosphate + Glyceraldehyde 3-phosphate in the cytoplasm. Fructose-Bisphosphate Aldolase (EC 4.1.2.13), encoded by FC52_RS00080.
- Dihydroxyacetone phosphate <-> Glyceraldehyde 3-phosphate in the cytoplasm. Triose-Phosphate Isomerase (EC 5.3.1.1), encoded by FC52_RS02425.
- Glyceraldehyde 3-phosphate + Nicotinamide adenine dinucleotide + hydrogenphosphate <-> 3-Phospho-D-glyceroyl phosphate + proton + Nicotinamide adenine dinucleotide - reduced in the cytoplasm. Glyceraldehyde-3-Phosphate Dehydrogenase (EC 1.2.1.12, 1.2.1.59), encoded by FC52_RS02435.
- 3-Phospho-D-glycerate + ATP <-> 3-Phospho-D-glyceroyl phosphate + ADP in the cytoplasm. Phosphoglycerate Kinase (EC 2.7.2.3), encoded by FC52_RS02430.
- Arbutin 6-phosphate + Water -> beta-D-glucose 6-phosphate + Hydroquinone in the cytoplasm. Arbutin 6-phosphate glucohydrolase (EC 3.2.1.86), encoded by FC52_RS03115 or FC52_RS07585 or FC52_RS06180 or FC52_RS07130 or FC52_RS05980 or FC52_RS05610 or FC52_RS01730 or FC52_RS05720 or FC52_RS07950.
- beta D-Glucose 1-phosphate <-> beta-D-glucose 6-phosphate in the cytoplasm. phosphoglucomutase (EC 5.4.2.2), encoded by FC52_RS04840.
- D-Glycerate 2-phosphate <-> Water + Phosphoenolpyruvate in the cytoplasm. Enolase (EC 4.2.1.11), encoded by FC52_RS00840.
- ADP + proton + Phosphoenolpyruvate -> ATP + Pyruvate in the cytoplasm. Pyruvate Kinase (EC 2.7.1.40), encoded by FC52_RS01625.
- L-lactate + Nicotinamide adenine dinucleotide <-> proton + Nicotinamide adenine dinucleotide - reduced + Pyruvate in the cytoplasm. L-Lactate Dehydrogenase (EC 1.1.1.27), encoded by FC52_RS03280.
- ATP + Water + Pyruvate -> AMP + 2 proton + Phosphoenolpyruvate + hydrogenphosphate in the cytoplasm. phosphoenolpyruvate synthase (EC 2.7.9.2), encoded by FC52_RS03435.
- beta D-glucose <-> D-glucose in the cytoplasm. aldose 1-epimerase (glucose), reversible (EC 5.1.3.3), encoded by FC52_RS07605.
- ATP + D-glucose -> ADP + D-Glucose 6-phosphate + proton in the cytoplasm. Hexokinase (D-Glucose:ATP) (EC 2.7.1.1, 2.7.1.2), no gene assigned.
- dihydrolipoamide + Nicotinamide adenine dinucleotide -> proton + lipoamide + Nicotinamide adenine dinucleotide - reduced in the cytoplasm. pyruvate dehydrogenase (dihydrolipoamide dehydrogenase) (EC 1.8.1.4), encoded by FC52_RS07455 or FC52_RS03555.
- D-Glycerate 2-phosphate <-> 3-Phospho-D-glycerate in the cytoplasm. Phosphoglycerate Mutase (EC 5.4.2.1, 5.4.2.11, 5.4.2.12), encoded by FC52_RS08185 or FC52_RS04385.